# Sulfur cycle - Megalodesulfovibrio gigas
KEGG pathway dgg01320
Organism: Megalodesulfovibrio gigas (Prokaryotes > Bacteria > Thermodesulfobacteriota > Megalodesulfovibrio)
Projected from a reference pathway through KEGG orthologs, so not all of it need apply to this organism.
Class: Pathway map

Dissimilatory sulfate reduction, sulfate => H2S (module M00596, complete in this genome)
1) Sulfate => Adenylyl sulfate. ATP + Sulfate <=> Diphosphate + Adenylyl sulfate (R00529, EC 2.7.7.4). Catalysed by sulfate adenylyltransferase: sat (DGI_0460), apsK (DGI_4053).
2) Adenylyl sulfate => Sulfite. AMP + Sulfite + FAD <=> Adenylyl sulfate + FADH2 (R08553, EC 1.8.99.2). Catalysed by adenylylsulfate reductase, subunit A: aprA (DGI_0457); adenylylsulfate reductase, subunit B: aprB (DGI_0458).
3) Sulfite => Protein-trisulfide. Protein-trisulfide + NAD+ + 3 H2O <=> Protein dithiol + Sulfite + NADH + H+ (R00861, EC 1.8.1.22). Catalysed by dissimilatory sulfite reductase alpha subunit: dsrA (DGI_0691); dissimilatory sulfite reductase beta subunit: dsrB (DGI_0689).
4) Protein-trisulfide => Hydrogen sulfide. Hydrogen sulfide + Protein dithiol + 2 p-Benzoquinone <=> Protein-trisulfide + 2 Hydroquinone (R13227, EC 1.8.5.10). Catalysed by [DsrC]-trisulfide reductase subunit M: dsrM (DGI_2334); [DsrC]-trisulfide reductase subunit K: dsrK (DGI_2335); [DsrC]-trisulfide reductase subunit J: dsrJ (DGI_2336); [DsrC]-trisulfide reductase subunit O: dsrO (DGI_2337); [DsrC]-trisulfide reductase subunit P: dsrP (DGI_2338).

Assimilatory sulfate reduction, sulfate => H2S (module M00176, partly present)
1) Sulfate => Adenylyl sulfate. Reaction R00529 (sat, apsK), as in step 1 of module M00596.
2) Adenylyl sulfate => 3'-Phosphoadenylyl sulfate. ATP + Adenylyl sulfate <=> ADP + 3'-Phosphoadenylyl sulfate (R00509, EC 2.7.1.25). Catalysed by adenylylsulfate kinase: cysC (DGI_1831).
3) 3'-Phosphoadenylyl sulfate => Sulfite. Thioredoxin + 3'-Phosphoadenylyl sulfate <=> Thioredoxin disulfide + Sulfite + Adenosine 3',5'-bisphosphate (R02021, EC 1.8.4.8). Catalysed by phosphoadenosine phosphosulfate reductase: paps (DGI_3007).
4) Sulfite => Hydrogen sulfide. Reaction R00858 or R00859. No gene is listed for this step.

Further reactions
Hydrogen sulfide => L-Cysteine. O-Acetyl-L-serine + Hydrogen sulfide <=> L-Cysteine + Acetate (R00897, EC 2.5.1.47). Catalysed by cysteine synthase: cysK (DGI_0738).

Modules complete in this genome
Cysteine biosynthesis, serine => cysteine (M00021)
Dissimilatory sulfate reduction, sulfate => H2S (M00596)
